A KEGG organism pathway
Organism: Klebsiella variicola 342 (Prokaryotes > Bacteria > Enterobacteria > Klebsiella) (part 11 of 11)
Projected from a reference pathway through KEGG orthologs, so not all of it need apply to this organism.

Further reactions:
  2-Deoxy-D-ribose 5-phosphate <=> D-Glyceraldehyde 3-phosphate. 2-Deoxy-D-ribose 5-phosphate <=> D-Glyceraldehyde 3-phosphate + Acetaldehyde (R01066, EC 4.1.2.4). Catalysed by deoxyribose-phosphate aldolase: deoC (KPK_4777).
  2-Deoxy-D-ribose 5-phosphate <=> Deoxyribose. 2-Deoxy-D-ribose 5-phosphate + ADP <=> Deoxyribose + ATP (R02750, EC 2.7.1.15). Catalysed by ribokinase: KPK_2652, rbsK.
  3-Oxoacyl-[acyl-carrier protein] <=> (3R)-3-Hydroxyacyl-[acyl-carrier protein]. (3R)-3-Hydroxyacyl-[acyl-carrier protein] + NADP+ <=> 3-Oxoacyl-[acyl-carrier protein] + NADPH + H+ (R02767, EC 1.1.1.100). Catalysed by 3-oxoacyl-[acyl-carrier protein] reductase: KPK_2230, KPK_2307, KPK_3284, fabG, KPK_3956, KPK_4468.
  (3R)-3-Hydroxyacyl-[acyl-carrier protein] <=> trans-2,3-Dehydroacyl-[acyl-carrier protein]. (3R)-3-Hydroxyacyl-[acyl-carrier protein] <=> trans-2,3-Dehydroacyl-[acyl-carrier protein] + H2O (R10208, EC 4.2.1.59). Catalysed by 3-hydroxyacyl-[acyl-carrier protein] dehydratase / trans-2-decenoyl-[acyl-carrier protein] isomerase: fabA; 3-hydroxyacyl-[acyl-carrier-protein] dehydratase: fabZ.
  UDP-N-acetylmuramoyl-L-alanine <=> UDP-N-acetylmuramoyl-L-alanyl-D-glutamate. ATP + UDP-N-acetylmuramoyl-L-alanine + D-Glutamate <=> ADP + Orthophosphate + UDP-N-acetylmuramoyl-L-alanyl-D-glutamate (R02783, EC 6.3.2.9). Catalysed by UDP-N-acetylmuramoylalanine--D-glutamate ligase: murD (KPK_4649).
  UDP-N-acetylmuramoyl-L-alanyl-gamma-D-glutamyl-L-lysine <=> UDPMurNAc(oyl-L-Ala-D-gamma-Glu-L-Lys-D-Ala-D-Ala). ATP + UDP-N-acetylmuramoyl-L-alanyl-gamma-D-glutamyl-L-lysine + D-Alanyl-D-alanine <=> ADP + Orthophosphate + UDPMurNAc(oyl-L-Ala-D-gamma-Glu-L-Lys-D-Ala-D-Ala) (R04573, EC 6.3.2.10). Catalysed by UDP-N-acetylmuramoyl-tripeptide--D-alanyl-D-alanine ligase: murF.
  UDPMurNAc(oyl-L-Ala-D-gamma-Glu-L-Lys-D-Ala-D-Ala) <=> MurAc(oyl-L-Ala-D-gamma-Glu-L-Lys-D-Ala-D-Ala)-diphospho-undecaprenol. UDPMurNAc(oyl-L-Ala-D-gamma-Glu-L-Lys-D-Ala-D-Ala) + di-trans,poly-cis-Undecaprenyl phosphate <=> UMP + MurAc(oyl-L-Ala-D-gamma-Glu-L-Lys-D-Ala-D-Ala)-diphospho-undecaprenol (R05629, EC 2.7.8.13). Catalysed by phospho-N-acetylmuramoyl-pentapeptide-transferase: mraY.
  MurAc(oyl-L-Ala-D-gamma-Glu-L-Lys-D-Ala-D-Ala)-diphospho-undecaprenol <=> Undecaprenyl-diphospho-N-acetylmuramoyl-(N-acetylglucosamine)-L-alanyl-gamma-D-glutamyl-L-lysyl-D-alanyl-D-alanine. MurAc(oyl-L-Ala-D-gamma-Glu-L-Lys-D-Ala-D-Ala)-diphospho-undecaprenol + UDP-N-acetyl-alpha-D-glucosamine <=> Undecaprenyl-diphospho-N-acetylmuramoyl-(N-acetylglucosamine)-L-alanyl-gamma-D-glutamyl-L-lysyl-D-alanyl-D-alanine + UDP (R05662, EC 2.4.1.227). Catalysed by UDP-N-acetylglucosamine--N-acetylmuramyl-(pentapeptide) pyrophosphoryl-undecaprenol N-acetylglucosamine transferase: murG.
  XTP <=> Xanthosine 5'-phosphate. XTP + H2O <=> Xanthosine 5'-phosphate + Diphosphate (R02720, EC 3.6.1.66). Catalysed by XTP/dITP diphosphohydrolase: rdgB.
  L-Sorbose <=> Sorbose 1-phosphate. Protein N(pi)-phospho-L-histidine + L-Sorbose <=> Protein histidine + Sorbose 1-phosphate (R04076, EC 2.7.1.206). Catalysed by sorbose PTS system EIIA component: sorF (KPK_5268); sorbose PTS system EIIB component: sorB (KPK_5269); sorbose PTS system EIIC component: sorA (KPK_5270); sorbose PTS system EIID component: sorM (KPK_5271).
  Pantetheine <=> Pantetheine 4'-phosphate. ATP + Pantetheine <=> ADP + Pantetheine 4'-phosphate (R02971, EC 2.7.1.33). Catalysed by type I pantothenate kinase: coaA.
  3-Mercaptolactate <=> Mercaptopyruvate. 3-Mercaptolactate + NAD+ <=> Mercaptopyruvate + NADH + H+ (R03104, EC 1.1.1.27). Catalysed by L-lactate dehydrogenase: KPK_2747.
  UDP-N-acetylmuramoyl-L-alanine <=> UDP-N-acetylmuramate. ATP + UDP-N-acetylmuramate + L-Alanine <=> ADP + Orthophosphate + UDP-N-acetylmuramoyl-L-alanine (R03193, EC 6.3.2.8). Catalysed by UDP-N-acetylmuramate--alanine ligase: murC (KPK_4646).
  O-Acetyl-L-homoserine <=> L-Cystathionine. O-Acetyl-L-homoserine + L-Cysteine <=> L-Cystathionine + Acetate (R03217, EC 2.5.1.48). Catalysed by cystathionine gamma-synthase: metB.
  3-Hydroxyphenylacetate <=> 3,4-Dihydroxyphenylacetate. 3-Hydroxyphenylacetate + Oxygen + NADH + H+ <=> 3,4-Dihydroxyphenylacetate + NAD+ + H2O (R03299, EC 1.14.14.9). Catalysed by flavin reductase (NADH): hpaC.
  2-Carboxy-2,5-dihydro-5-oxofuran-2-acetate <=> 3-Carboxy-cis,cis-muconate (R03307, EC 5.5.1.2). Catalysed by 3-carboxy-cis,cis-muconate cycloisomerase: pcaB (KPK_2913).
  3-Carboxy-cis,cis-muconate <=> 3,4-Dihydroxybenzoate. 3,4-Dihydroxybenzoate + Oxygen <=> 3-Carboxy-cis,cis-muconate (R01631, EC 1.13.11.3). Catalysed by protocatechuate 3,4-dioxygenase, alpha subunit: pcaG (KPK_2400); protocatechuate 3,4-dioxygenase, beta subunit: pcaH (KPK_2401).
  (R)-3-(4-Hydroxyphenyl)lactate <=> 3-(4-Hydroxyphenyl)pyruvate. (R)-3-(4-Hydroxyphenyl)lactate + NAD+ <=> 3-(4-Hydroxyphenyl)pyruvate + NADH + H+ (R03337, EC 1.1.1.237). Catalysed by hydroxycarboxylate dehydrogenase B: KPK_2241.
  (R)-3-(4-Hydroxyphenyl)lactate <=> 3-(4-Hydroxyphenyl)pyruvate. (R)-3-(4-Hydroxyphenyl)lactate + NADP+ <=> 3-(4-Hydroxyphenyl)pyruvate + NADPH + H+ (R03339, EC 1.1.1.237). Catalysed by hydroxycarboxylate dehydrogenase B: KPK_2241.
  3-(2,3-Dihydroxyphenyl)propanoate <=> 2-Hydroxy-6-oxonona-2,4-diene-1,9-dioate. 3-(2,3-Dihydroxyphenyl)propanoate + Oxygen <=> 2-Hydroxy-6-oxonona-2,4-diene-1,9-dioate (R04376, EC 1.13.11.16). Catalysed by 2,3-dihydroxyphenylpropionate 1,2-dioxygenase: mhpB.
  2-Carboxy-2,5-dihydro-5-oxofuran-2-acetate <=> 2-Oxo-2,3-dihydrofuran-5-acetate. 2-Carboxy-2,5-dihydro-5-oxofuran-2-acetate <=> 2-Oxo-2,3-dihydrofuran-5-acetate + CO2 (R03470, EC 4.1.1.44). Catalysed by 4-carboxymuconolactone decarboxylase: KPK_0791, KPK_2733, pcaC (KPK_2911), KPK_3264, KPK_5444.
  2',3'-Cyclic AMP <=> 3'-AMP. 2',3'-Cyclic AMP + H2O <=> 3'-AMP (R03537, EC 3.1.4.16). Catalysed by 2',3'-cyclic-nucleotide 2'-phosphodiesterase / 3'-nucleotidase: cpdB (KPK_5062).
  3'-AMP <=> Adenosine. 3'-AMP + H2O <=> Adenosine + Orthophosphate (R01562, EC 3.1.3.6). Catalysed by 2',3'-cyclic-nucleotide 2'-phosphodiesterase / 3'-nucleotidase: cpdB; 5'/3'-nucleotidase: surE.
  2',3'-Cyclic UMP <=> 3'-UMP. 2',3'-Cyclic UMP + H2O <=> 3'-UMP (R03538, EC 3.1.4.16). Catalysed by 2',3'-cyclic-nucleotide 2'-phosphodiesterase / 3'-nucleotidase: cpdB.
  3'-UMP <=> Uridine. 3'-UMP + H2O <=> Uridine + Orthophosphate (R01877, EC 3.1.3.6). Catalysed by 2',3'-cyclic-nucleotide 2'-phosphodiesterase / 3'-nucleotidase: cpdB; 5'/3'-nucleotidase: surE.
  Carbamate <=> Carbamoyl phosphate. ATP + Carbamate <=> ADP + Carbamoyl phosphate (R01395, EC 6.3.5.5). Catalysed by carbamoyl-phosphate synthase large subunit: carB; carbamoyl-phosphate synthase small subunit: carA.
  D-Allose 6-phosphate <=> D-Allulose 6-phosphate (R09030, EC 5.3.1.6). Catalysed by ribose 5-phosphate isomerase B: rpiB.
  L-Selenocysteine <=> L-Alanine + Hydrogen selenide. L-Selenocysteine + Reduced acceptor <=> Hydrogen selenide + L-Alanine + Acceptor (R03599, EC 4.4.1.16). Catalysed by cysteine desulfurase / selenocysteine lyase: KPK_1757, sufS (KPK_2184).
  Hydrogen selenide <=> Selenophosphoric acid. ATP + Hydrogen selenide + H2O <=> AMP + Selenophosphoric acid + Orthophosphate (R03595, EC 2.7.9.3). Catalysed by selenide, water dikinase: selD (KPK_3237).
  Selenophosphoric acid <=> L-Selenocysteinyl-tRNA(Sec). L-Seryl-tRNA(Sec) + Selenophosphoric acid <=> L-Selenocysteinyl-tRNA(Sec) + Orthophosphate (R08219, EC 2.9.1.1). Catalysed by L-seryl-tRNA(Ser) seleniumtransferase: selA (KPK_0157), KPK_5024.
  Linoleate <=> Phosphatidylcholine. Phosphatidylcholine + H2O <=> 1-Acyl-sn-glycero-3-phosphocholine + Linoleate (R07064, EC 3.1.1.4). Catalysed by phospholipase A1/A2: pldA.
  Glutaminyl-tRNA <=> L-Glutamine. ATP + L-Glutamine + tRNA(Gln) <=> AMP + Diphosphate + Glutaminyl-tRNA (R03652, EC 6.1.1.18). Catalysed by glutaminyl-tRNA synthetase: glnS (KPK_3872).
  Aminoacetone <=> Methylglyoxal. Aminoacetone + H2O + Oxygen <=> Methylglyoxal + Ammonia + Hydrogen peroxide (R02529, EC 1.4.3.21). Catalysed by primary-amine oxidase: tynA.
  Phylloquinone <=> Phylloquinol. Phylloquinone + NADH + H+ <=> Phylloquinol + NAD+ (R03816, EC 1.6.5.2). Catalysed by NAD(P)H dehydrogenase (quinone): KPK_4873; NAD(P)H dehydrogenase (quinone): wrbA; NAD(P)H dehydrogenase (quinone): KPK_5064.
  2',3'-Cyclic CMP <=> 3'-CMP. 2',3'-Cyclic CMP + H2O <=> 3'-CMP (R03929, EC 3.1.4.16). Catalysed by 2',3'-cyclic-nucleotide 2'-phosphodiesterase / 3'-nucleotidase: cpdB.
  3'-CMP <=> Cytidine. 3'-CMP + H2O <=> Cytidine + Orthophosphate (R02370, EC 3.1.3.6). Catalysed by 2',3'-cyclic-nucleotide 2'-phosphodiesterase / 3'-nucleotidase: cpdB; 5'/3'-nucleotidase: surE.
  3-Hydroxyisovaleryl-CoA <=> 3-Methylcrotonyl-CoA. 3-Hydroxyisovaleryl-CoA <=> 3-Methylcrotonyl-CoA + H2O (R04137, EC 4.2.1.17). Catalysed by enoyl-CoA hydratase: paaF; 3-hydroxyacyl-CoA dehydrogenase / enoyl-CoA hydratase / 3-hydroxybutyryl-CoA epimerase: fadJ; 3-hydroxyacyl-CoA dehydrogenase / enoyl-CoA hydratase / 3-hydroxybutyryl-CoA epimerase / enoyl-CoA isomerase: fadB.
  alpha-D-Galactosyl-(1->4)-beta-D-galactosyl-(1->4)-beta-D-glucosyl-(1<->1)-ceramide <=> Lactosylceramide. alpha-D-Galactosyl-(1->4)-beta-D-galactosyl-(1->4)-beta-D-glucosyl-(1<->1)-ceramide + H2O <=> D-Galactose + Lactosylceramide (R03618, EC 3.2.1.22). Catalysed by alpha-galactosidase: melA; alpha-galactosidase: rafA.
  (2S,3S)-3-Hydroxy-2-methylbutanoyl-CoA <=> 2-Methylacetoacetyl-CoA. (2S,3S)-3-Hydroxy-2-methylbutanoyl-CoA + NAD+ <=> 2-Methylacetoacetyl-CoA + NADH + H+ (R04203, EC 1.1.1.35). Catalysed by 3-hydroxyacyl-CoA dehydrogenase / enoyl-CoA hydratase / 3-hydroxybutyryl-CoA epimerase: fadJ; 3-hydroxyacyl-CoA dehydrogenase / enoyl-CoA hydratase / 3-hydroxybutyryl-CoA epimerase / enoyl-CoA isomerase: fadB.
  (2S,3S)-3-Hydroxy-2-methylbutanoyl-CoA <=> 2-Methylbut-2-enoyl-CoA. (2S,3S)-3-Hydroxy-2-methylbutanoyl-CoA <=> 2-Methylbut-2-enoyl-CoA + H2O (R04204, EC 4.2.1.17). Catalysed by enoyl-CoA hydratase: paaF; 3-hydroxyacyl-CoA dehydrogenase / enoyl-CoA hydratase / 3-hydroxybutyryl-CoA epimerase: fadJ; 3-hydroxyacyl-CoA dehydrogenase / enoyl-CoA hydratase / 3-hydroxybutyryl-CoA epimerase / enoyl-CoA isomerase: fadB.
  (1E)-4-Oxobut-1-ene-1,2,4-tricarboxylate <=> (1E,3E)-4-Hydroxybuta-1,3-diene-1,2,4-tricarboxylate (R07839, EC 5.3.2.8). Catalysed by 4-oxalomesaconate tautomerase: KPK_0046.
  4-Hydroxyphenylethanol <=> 4-Hydroxyphenylacetaldehyde. 4-Hydroxyphenylethanol + NAD+ <=> 4-Hydroxyphenylacetaldehyde + NADH + H+ (R04304, EC 1.1.1.90). Catalysed by aryl-alcohol dehydrogenase: areB.
  4-Carboxy-4-hydroxy-2-oxoadipate <=> (1E)-4-Oxobut-1-ene-1,2,4-tricarboxylate. 4-Carboxy-4-hydroxy-2-oxoadipate <=> (1E)-4-Oxobut-1-ene-1,2,4-tricarboxylate + H2O (R04478, EC 4.2.1.83). Catalysed by 4-oxalomesaconate hydratase: KPK_0044.
  3-(3-Hydroxyphenyl)propanoic acid <=> 3-(2,3-Dihydroxyphenyl)propanoate. 3-(3-Hydroxyphenyl)propanoic acid + Oxygen + NADH + H+ <=> 3-(2,3-Dihydroxyphenyl)propanoate + H2O + NAD+ (R06786, EC 1.14.13.127). Catalysed by 3-(3-hydroxy-phenyl)propionate hydroxylase: mhpA.
  Se-Methyl-L-selenocysteine <=> Methaneselenol. Se-Methyl-L-selenocysteine + H2O <=> Pyruvate + Ammonia + Methaneselenol (R09366, EC 4.4.1.1). Catalysed by cystathionine gamma-lyase: KPK_0708.
  L-Selenocysteine <=> L-Selenocystathionine. O-Phosphorylhomoserine + L-Selenocysteine <=> L-Selenocystathionine + Orthophosphate (R04944, EC 2.5.1.48). Catalysed by cystathionine gamma-synthase: metB.
  L-Selenocystathionine <=> Selenohomocysteine. L-Selenocystathionine + H2O <=> Selenohomocysteine + Ammonia + Pyruvate (R04941, EC 4.4.1.13). Catalysed by cysteine-S-conjugate beta-lyase: metC; cysteine-S-conjugate beta-lyase: malY.
  Selenohomocysteine <=> L-Selenomethionine. Selenohomocysteine + 5-Methyltetrahydropteroyltri-L-glutamate <=> L-Selenomethionine + Tetrahydropteroyltri-L-glutamate (R09365, EC 2.1.1.13, 2.1.1.14). Catalysed by 5-methyltetrahydrofolate--homocysteine methyltransferase: metH; 5-methyltetrahydropteroyltriglutamate--homocysteine methyltransferase: KPK_2168, metE.
  L-Selenomethionine <=> Methaneselenol. L-Selenomethionine + H2O <=> Methaneselenol + Ammonia + 2-Oxobutanoate (R04770, EC 4.4.1.1). Catalysed by cystathionine gamma-lyase: KPK_0708.
  L-Selenomethionine <=> Selenomethionyl-tRNA(Met). ATP + L-Selenomethionine + tRNA(Met) <=> AMP + Diphosphate + Selenomethionyl-tRNA(Met) (R04773, EC 6.1.1.10). Catalysed by methionyl-tRNA synthetase: metG (KPK_1608).
  L-Selenocysteine <=> L-Selenocystathionine. O-Succinyl-L-homoserine + L-Selenocysteine <=> L-Selenocystathionine + Succinate (R04946, EC 2.5.1.48). Catalysed by cystathionine gamma-synthase: metB.
  2',3'-Cyclic GMP <=> Guanosine 3'-phosphate. 2',3'-Cyclic GMP + H2O <=> Guanosine 3'-phosphate (R05135, EC 3.1.4.16). Catalysed by 2',3'-cyclic-nucleotide 2'-phosphodiesterase / 3'-nucleotidase: cpdB.
  Guanosine 3'-phosphate <=> Guanosine. Guanosine 3'-phosphate + H2O <=> Guanosine + Orthophosphate (R02148, EC 3.1.3.6). Catalysed by 2',3'-cyclic-nucleotide 2'-phosphodiesterase / 3'-nucleotidase: cpdB; 5'/3'-nucleotidase: surE.
  trans-3-Chloroallyl aldehyde <=> trans-3-Chloro-2-propene-1-ol. trans-3-Chloro-2-propene-1-ol + NAD+ <=> trans-3-Chloroallyl aldehyde + NADH + H+ (R05233, EC 1.1.1.1). Catalysed by alcohol dehydrogenase: KPK_5475; S-(hydroxymethyl)glutathione dehydrogenase / alcohol dehydrogenase: adhC; acetaldehyde dehydrogenase / alcohol dehydrogenase: adhE; alcohol dehydrogenase, propanol-preferring: KPK_2503.
  cis-3-Chloroallyl aldehyde <=> cis-3-Chloro-2-propene-1-ol. cis-3-Chloro-2-propene-1-ol + NAD+ <=> cis-3-Chloroallyl aldehyde + NADH + H+ (R05234, EC 1.1.1.1). Catalysed by alcohol dehydrogenase: KPK_5475; S-(hydroxymethyl)glutathione dehydrogenase / alcohol dehydrogenase: adhC; acetaldehyde dehydrogenase / alcohol dehydrogenase: adhE; alcohol dehydrogenase, propanol-preferring: KPK_2503.
  cis-2-Chloro-4-carboxymethylenebut-2-en-1,4-olide <=> 2-Chloromaleylacetate. cis-2-Chloro-4-carboxymethylenebut-2-en-1,4-olide + H2O <=> 2-Chloromaleylacetate (R05511, EC 3.1.1.45). Catalysed by carboxymethylenebutenolidase: KPK_0697, KPK_5347.
  D-Arabitol <=> D-Xylulose. D-Arabitol + NAD+ <=> D-Xylulose + NADH + H+ (R05604, EC 1.1.1.11). Catalysed by D-arabinitol 4-dehydrogenase: dalD.
  D-Galactarate <=> 5-Dehydro-4-deoxy-D-glucarate. D-Galactarate <=> 5-Dehydro-4-deoxy-D-glucarate + H2O (R05608, EC 4.2.1.42). Catalysed by galactarate dehydratase: garD (KPK_0570); L-talarate/galactarate dehydratase: KPK_2460.
  Reduced riboflavin <=> Riboflavin. Reduced riboflavin + NADP+ <=> Riboflavin + NADPH + H+ (R05707, EC 1.5.1.41). Catalysed by NAD(P)H-flavin reductase: fre.
  Cobalt-precorrin 3 <=> Cobalt-precorrin 4. Cobalt-precorrin 3 + S-Adenosyl-L-methionine <=> Cobalt-precorrin 4 + S-Adenosyl-L-homocysteine (R05809, EC 2.1.1.131). Catalysed by precorrin-3B C17-methyltransferase / cobalt-factor III methyltransferase: cobJ.
  D-Sorbitol <=> Sorbitol 6-phosphate. Protein N(pi)-phospho-L-histidine + D-Sorbitol <=> Protein histidine + Sorbitol 6-phosphate (R05820, EC 2.7.1.198). Catalysed by glucitol/sorbitol PTS system EIIA component: srlB (KPK_1087), KPK_3429; glucitol/sorbitol PTS system EIIB component: srlE (KPK_1088); glucitol/sorbitol PTS system EIIC component: srlE (KPK_1088), srlA (KPK_1089).
  Sorbitol 6-phosphate <=> Sorbose 1-phosphate. Sorbitol 6-phosphate + NADP+ <=> Sorbose 1-phosphate + NADPH + H+ (R03234, EC 1.1.1.-). Catalysed by L-sorbose 1-phosphate reductase: sorE (KPK_5272).
  Sorbitol 6-phosphate <=> D-Fructose 6-phosphate. Sorbitol 6-phosphate + NAD+ <=> D-Fructose 6-phosphate + NADH + H+ (R07133, EC 1.1.1.140). Catalysed by sorbitol-6-phosphate 2-dehydrogenase: srlD (KPK_1086), sorD (KPK_5267).
  L-Allothreonine <=> Glycine. L-Allothreonine <=> Glycine + Acetaldehyde (R06171, EC 4.1.2.48). Catalysed by threonine aldolase: ltaE.
  (R,R)-Tartaric acid <=> 2-Hydroxy-3-oxosuccinate. (R,R)-Tartaric acid + NAD+ <=> 2-Hydroxy-3-oxosuccinate + NADH + H+ (R06180, EC 1.1.1.93). Catalysed by tartrate dehydrogenase/decarboxylase / D-malate dehydrogenase: ttuC, KPK_3545.
  1-(1-Alkenyl)-sn-glycero-3-phosphoethanolamine <=> O-1-Alk-1-enyl-2-acyl-sn-glycero-3-phosphoethanolamine. O-1-Alk-1-enyl-2-acyl-sn-glycero-3-phosphoethanolamine + H2O <=> 1-(1-Alkenyl)-sn-glycero-3-phosphoethanolamine + Carboxylate (R07379, EC 3.1.1.4). Catalysed by phospholipase A1/A2: pldA.
  (R)-Lipoate <=> Lipoyl-AMP. ATP + (R)-Lipoate <=> Diphosphate + Lipoyl-AMP (R07770, EC 6.3.1.20). Catalysed by lipoate---protein ligase: lplA.
  2-Fluorobenzoate <=> 2-Fluorocyclohexadiene-cis,cis-1,2-diol-1-carboxylate. 2-Fluorobenzoate + NADH + H+ + Oxygen <=> 2-Fluorocyclohexadiene-cis,cis-1,2-diol-1-carboxylate + NAD+ (R08100, EC 1.14.12.10). Catalysed by benzoate/toluate 1,2-dioxygenase subunit alpha: cbeA; benzoate/toluate 1,2-dioxygenase subunit beta: cbeB; benzoate/toluate 1,2-dioxygenase reductase component: cbeC.
  3-Fluorobenzoate <=> 5-Fluorocyclohexadiene-cis,cis-1,2-diol-1-carboxylate. 3-Fluorobenzoate + NADH + H+ + Oxygen <=> 5-Fluorocyclohexadiene-cis,cis-1,2-diol-1-carboxylate + NAD+ (R08109, EC 1.14.12.10). Catalysed by benzoate/toluate 1,2-dioxygenase subunit alpha: cbeA; benzoate/toluate 1,2-dioxygenase subunit beta: cbeB; benzoate/toluate 1,2-dioxygenase reductase component: cbeC.
  5-Fluorocyclohexadiene-cis,cis-1,2-diol-1-carboxylate <=> 4-Fluorocatechol. 5-Fluorocyclohexadiene-cis,cis-1,2-diol-1-carboxylate + NAD+ <=> 4-Fluorocatechol + NADH + CO2 + H+ (R08112, EC 1.3.1.25). Catalysed by dihydroxycyclohexadiene carboxylate dehydrogenase: cbeD.
  4-Fluorocatechol <=> 3-Fluoro-cis,cis-muconate. 4-Fluorocatechol + Oxygen <=> 3-Fluoro-cis,cis-muconate (R08115, EC 1.13.11.1). Catalysed by catechol 1,2-dioxygenase: catA.
  3-Fluoro-cis,cis-muconate <=> 4-Fluoromuconolactone (R08116, EC 5.5.1.1). Catalysed by muconate cycloisomerase: catB.
  4-Fluoromuconolactone <=> 2-Maleylacetate. 4-Fluoromuconolactone + H2O <=> 2-Maleylacetate + Hydrofluoric acid (R08121, EC 3.1.1.45). Catalysed by carboxymethylenebutenolidase: KPK_0697, KPK_5347.
  4-Fluorobenzoate <=> 4-Fluorocyclohexadiene-cis,cis-1,2-diol-1-carboxylate. 4-Fluorobenzoate + NADH + H+ + Oxygen <=> 4-Fluorocyclohexadiene-cis,cis-1,2-diol-1-carboxylate + NAD+ (R08110, EC 1.14.12.10). Catalysed by benzoate/toluate 1,2-dioxygenase subunit alpha: cbeA; benzoate/toluate 1,2-dioxygenase subunit beta: cbeB; benzoate/toluate 1,2-dioxygenase reductase component: cbeC.
  4-Fluorocyclohexadiene-cis,cis-1,2-diol-1-carboxylate <=> 4-Fluorocatechol. 4-Fluorocyclohexadiene-cis,cis-1,2-diol-1-carboxylate + NAD+ <=> 4-Fluorocatechol + NADH + CO2 + H+ (R08113, EC 1.3.1.25). Catalysed by dihydroxycyclohexadiene carboxylate dehydrogenase: cbeD.
  Ethanol <=> Acetaldehyde. Ethanol + Ubiquinone <=> Acetaldehyde + Ubiquinol (R09479, EC 1.1.5.5). Catalysed by alcohol dehydrogenase (quinone), cytochrome c subunit: KPK_2251.
  FADH2 <=> FAD. FADH2 + NAD+ <=> FAD + NADH + H+ (R09748, EC 1.5.1.36). Catalysed by flavin reductase (NADH): hpaC.
  Reduced riboflavin <=> Riboflavin. Reduced riboflavin + NAD+ <=> Riboflavin + NADH + H+ (R09750, EC 1.5.1.36, 1.5.1.41). Catalysed by flavin reductase (NADH): hpaC; NAD(P)H-flavin reductase: fre.
  1D-chiro-Inositol <=> 1-Keto-D-chiro-inositol. 1D-chiro-Inositol + NAD+ <=> 1-Keto-D-chiro-inositol + NADH + H+ (R09951, EC 1.1.1.369). Catalysed by myo-inositol 2-dehydrogenase / D-chiro-inositol 1-dehydrogenase: idhA, idh.
  1-Keto-D-chiro-inositol <=> 2,4,6/3,5-Pentahydroxycyclohexanone (R09952, EC 5.3.99.11). Catalysed by 2-keto-myo-inositol isomerase: KPK_4998.
  Linamarin <=> Acetone cyanohydrin. Linamarin + H2O <=> Acetone cyanohydrin + beta-D-Glucose (R10040, EC 3.2.1.21). Catalysed by beta-glucosidase: bglX, KPK_A0120.
  Biotin sulfoxide <=> Biotin. Biotin sulfoxide + NADPH + H+ <=> Biotin + NADP+ + H2O (R10127, EC 1.-.-.-). Catalysed by biotin/methionine sulfoxide reductase: bisC (KPK_0198), KPK_3932.
  Propane-1,2-diol <=> Hydroxyacetone. Propane-1,2-diol + NAD+ <=> Hydroxyacetone + NADH + H+ (R10717, EC 1.1.1.6). Catalysed by glycerol dehydrogenase: KPK_0620, gldA.
  L-Allothreonine <=> L-2-Amino-3-oxobutanoic acid. L-Allothreonine + NADP+ <=> L-2-Amino-3-oxobutanoic acid + NADPH + H+ (R10851, EC 1.1.1.381). Catalysed by 3-hydroxy acid dehydrogenase / malonic semialdehyde reductase: KPK_2865.
  (S)-2-Aminobutanoate <=> 2-Oxobutanoate. (S)-2-Aminobutanoate + 2-Oxoglutarate <=> 2-Oxobutanoate + L-Glutamate (R10991, EC 2.6.1.42). Catalysed by branched-chain amino acid aminotransferase: ilvE.
  (S)-2-Aminobutanoate <=> gamma-L-Glutamyl-L-2-aminobutyrate. ATP + L-Glutamate + (S)-2-Aminobutanoate <=> ADP + Orthophosphate + gamma-L-Glutamyl-L-2-aminobutyrate (R10993, EC 6.3.2.2). Catalysed by glutamate---cysteine ligase: gshA.
  gamma-L-Glutamyl-L-2-aminobutyrate <=> Ophthalmate. ATP + gamma-L-Glutamyl-L-2-aminobutyrate + Glycine <=> ADP + Orthophosphate + Ophthalmate (R10994, EC 6.3.2.3). Catalysed by glutathione synthase: gshB.
  (R)-Lipoate <=> Enzyme N6-(lipoyl)lysine. ATP + (R)-Lipoate + [Lipoyl-carrier protein]-L-lysine <=> Protein N6-(lipoyl)lysine + AMP + Diphosphate (R11143, EC 6.3.1.20). Catalysed by lipoate---protein ligase: lplA.
  Isomaltose <=> D-Glucose. Isomaltose + H2O <=> alpha-D-Glucose + D-Glucose (R01718, EC 3.2.1.10). Catalysed by oligo-1,6-glucosidase: palI.
  Oxamate <=> Oxalate. Oxamate + H2O <=> Oxalate + Ammonia (R11617, EC 3.5.1.126). Catalysed by oxamate amidohydrolase: KPK_2602.
  H. pylori KDO2-lipid IVA <=> Stearoyl-KDO2-lipid IVA. Octadecanoyl-[acyl-carrier protein] + H. pylori KDO2-lipid IVA <=> Stearoyl-KDO2-lipid IVA + Acyl-carrier protein (R12193, EC 2.3.1.-). Catalysed by Kdo2-lipid IVA lauroyltransferase/acyltransferase: lpxL_1, lpxL_2.
  Acyl-[acyl-carrier protein] <=> Acyl phosphate. Acyl-[acyl-carrier protein] + Orthophosphate <=> Acyl phosphate + Acyl-carrier protein (R12240, EC 2.3.1.274). Catalysed by phosphate acyltransferase: plsX (KPK_3468).
  (R)-Lipoate <=> Lipoylprotein. ATP + (R)-Lipoate + Glycine cleavage system H <=> Lipoylprotein + AMP + Diphosphate (R12433, EC 6.3.1.20). Catalysed by lipoate---protein ligase: lplA.
  Dihydrolipoate <=> Dihydrolipoyl-AMP. ATP + Dihydrolipoate <=> Dihydrolipoyl-AMP + Diphosphate (R12434). Catalysed by lipoate---protein ligase: lplA.
  Daidzin <=> Daidzein. Daidzin + H2O <=> Daidzein + beta-D-Glucose (R13051, EC 3.2.1.21). Catalysed by beta-glucosidase: bglX, KPK_A0120.
  Acyl-[acyl-carrier protein] + Malonyl-[acyl-carrier protein] <=> 3-Oxoacyl-[acyl-carrier protein] + CO2 + Acyl-carrier protein (R02768, EC 2.3.1.179, 2.3.1.41). Catalysed by 3-oxoacyl-[acyl-carrier-protein] synthase I: fabB; 3-oxoacyl-[acyl-carrier-protein] synthase II: KPK_2593, fabF.

Other genes on the map:
  KPK_3832: cyd operon protein YbgT [K00424; EC 7.1.1.7]
  atpB (KPK_5538): ATP synthase F0, A subunit [K02108]
  atpF (KPK_5540): ATP synthase F0, B subunit [K02109]
  atpE (KPK_5539): ATP synthase F0, C subunit [K02110]
  atpA (KPK_5542): ATP synthase F1, alpha subunit [K02111; EC 7.1.2.2, 7.2.2.1]
  atpD (KPK_5544): ATP synthase F1, beta subunit [K02112; EC 7.1.2.2, 7.2.2.1]
  atpH (KPK_5541): ATP synthase F1, delta subunit [K02113]
  atpC (KPK_5545): ATP synthase F1, epsilon subunit [K02114]
  atpG (KPK_5543): ATP synthase F1, gamma subunit [K02115]
  cyoC (KPK_4291): cytochrome o ubiquinol oxidase, subunit III [K02299]
  cyoD (KPK_4292): cytochrome o ubiquinol oxidase, subunit IV [K02300]
  fucU (KPK_0962): fucose operon protein FucU [K02431; EC 5.1.3.29]
  nagB (KPK_3874): glucosamine-6-phosphate isomerase [K02564; EC 3.5.99.6]
  rfaC (KPK_0131): lipopolysaccharide heptosyltransferase I [K02841; EC 2.4.99.23]
  rfaF (KPK_0132): lipopolysaccharide heptosyltransferase II [K02843; EC 2.4.99.24]
  KPK_0125: putative lipopolysaccharide core biosynthesis protein RfaG [K02844; EC 2.4.1.-]
  rfaQ (KPK_0126): lipopolysaccharide core biosynthesis glycosyltransferase RfaQ [K02849; EC 2.4.99.25]
  KPK_1954: putative peptidoglycan synthetase FtsI [K03587; EC 3.4.16.4]
  ftsI (KPK_4653): peptidoglycan synthetase FtsI [K03587; EC 3.4.16.4]
  mtgA (KPK_0504): monofunctional biosynthetic peptidoglycan transglycosylase [K03814; EC 2.4.99.28]
  ndh (KPK_3449): NADH dehydrogenase [K03885; EC 1.6.5.9]
  mrcB (KPK_4569): penicillin-binding protein 1B [K05365; EC 2.4.99.28, 3.4.16.4]
  mrcA (KPK_0349): penicillin-binding protein 1A [K05366; EC 2.4.99.28, 3.4.16.4]
  pbpC (KPK_1270): penicillin-binding protein 1C [K05367; EC 2.4.99.28]
  KPK_2538: penicillin-binding protein [K05515; EC 3.4.16.4]
  mrdA (KPK_3906): penicillin-binding protein 2 [K05515; EC 3.4.16.4]
  dacD (KPK_1719): serine-type D-Ala-D-Ala carboxypeptidase [K07258; EC 3.4.16.4]
  dacC (KPK_3693): serine-type D-Ala-D-Ala carboxypeptidase [K07258; EC 3.4.16.4]
  dacA (KPK_3909): serine-type D-Ala-D-Ala carboxypeptidase [K07258; EC 3.4.16.4]
  dacB (KPK_0529): D-alanyl-D-alanine carboxypeptidase/D-alanyl-D-alanine-endopeptidase [K07259; EC 3.4.16.4, 3.4.21.-]
  KPK_0558: SCP-2 sterol transfer family protein [K24843]

This pathway is Metabolic pathways - Klebsiella variicola 342.
KEGG pathway kpe01100

Modules complete in this genome:
  Valine/isoleucine biosynthesis, pyruvate => valine / 2-oxobutanoate => isoleucine (M00019)
  Serine biosynthesis, glycerate-3P => serine (M00020)
  Cysteine biosynthesis, serine => cysteine (M00021)
  Shikimate pathway, phosphoenolpyruvate + erythrose-4P => chorismate (M00022)
  Tryptophan biosynthesis, chorismate => tryptophan (M00023)
  Phenylalanine biosynthesis, chorismate => phenylpyruvate => phenylalanine (M00024)
  Tyrosine biosynthesis, chorismate => HPP => tyrosine (M00025)
  Riboflavin biosynthesis, plants and bacteria, GTP => riboflavin/FMN/FAD (M00125)
  Tetrahydrofolate biosynthesis, GTP => THF (M00126)
  Fumarate reductase, prokaryotes (M00150)
  C10-C20 isoprenoid biosynthesis, bacteria (M00364)
  Histidine biosynthesis, PRPP => histidine (M00026)
  Ornithine biosynthesis, glutamate => ornithine (M00028)
  Methionine degradation (M00035)
  Thiamine biosynthesis, prokaryotes, AIR (+ DXP/tyrosine) => TMP/TPP (M00127)
  De novo purine biosynthesis, PRPP + glutamine => IMP (M00048)
  Adenine ribonucleotide biosynthesis, IMP => ADP,ATP (M00049)
  Guanine ribonucleotide biosynthesis, IMP => GDP,GTP (M00050)
  De novo pyrimidine biosynthesis, glutamine (+ PRPP) => UMP (M00051)
  Pyrimidine ribonucleotide biosynthesis, UMP => UDP/UTP,CDP/CTP (M00052)
  Polyamine biosynthesis, arginine => ornithine => putrescine (M00134)
  Deoxyribonucleotide biosynthesis, ADP/GDP/CDP/UDP => dATP/dGTP/dCTP/dUTP (M00053)
  Methionine salvage pathway (M00034)
  beta-Oxidation, acyl-CoA synthesis (M00086)
  Polyamine biosynthesis, arginine => agmatine => putrescine => spermidine (M00133)
  GABA biosynthesis, prokaryotes, putrescine => GABA (M00136)
  Glucuronate degradation, glucuronate => pyruvate + glyceraldehyde-3P (M00061)
  CMP-KDO biosynthesis, ribulose-5P => CMP-KDO (M00063)
  ADP-LDmanHep biosynthesis, sedoheptulose-7P => ADP-LDmanHep (M00064)
  Cytochrome bd ubiquinol oxidase (M00153)
  Cysteine biosynthesis, homocysteine + serine => cysteine (M00338)
  Histidine degradation, histidine => N-formiminoglutamate => glutamate (M00045)
  NADH:quinone oxidoreductase, prokaryotes (M00144)
  Succinate dehydrogenase, prokaryotes (M00149)
  Citrate cycle, first carbon oxidation, oxaloacetate => 2-oxoglutarate (M00010)
  Citrate cycle, second carbon oxidation, 2-oxoglutarate => oxaloacetate (M00011)
  Glyoxylate cycle (M00012)
  Glycolysis, core module involving three-carbon compounds (M00002)
  Gluconeogenesis, oxaloacetate => fructose-6P (M00003)
  Pentose phosphate pathway (Pentose phosphate cycle) (M00004)
  PRPP biosynthesis, ribose-5P => PRPP (M00005)
  Pentose phosphate pathway, oxidative phase, glucose-6P => ribulose-5P (M00006)
  Glycolysis (Embden-Meyerhof pathway), glucose => pyruvate (M00001)
  NAD biosynthesis, aspartate => quinolinate => NAD (M00115)
  Menaquinone biosynthesis, chorismate (+ polyprenyl-PP) => menaquinol (M00116)
  Glutathione biosynthesis, glutamate => glutathione (M00118)
  Pantothenate biosynthesis, valine/L-aspartate => pantothenate (M00119)
  Pentose phosphate pathway, non-oxidative phase, fructose-6P => ribose-5P (M00007)
  Entner-Doudoroff pathway, glucose-6P => glyceraldehyde-3P + pyruvate (M00008)
  Citrate cycle (TCA cycle, Krebs cycle) (M00009)
  Proline biosynthesis, glutamate => proline (M00015)
  Lysine biosynthesis, succinyl-DAP pathway, aspartate => lysine (M00016)
  Methionine biosynthesis, aspartate => homoserine => methionine (M00017)
  Threonine biosynthesis, aspartate => homoserine => threonine (M00018)
  Coenzyme A biosynthesis, pantothenate => CoA (M00120)
  Heme biosynthesis, plants and bacteria, glutamate => heme (M00121)
  Cobalamin biosynthesis, cobyrinate a,c-diamide => cobalamin (M00122)
  Biotin biosynthesis, pimeloyl-ACP/CoA => biotin (M00123)
  Pyridoxal phosphate biosynthesis, erythrose-4P => pyridoxal-P (M00124)
  C5 isoprenoid biosynthesis, non-mevalonate pathway (M00096)
  Assimilatory sulfate reduction, sulfate => H2S (M00176)
  Homoprotocatechuate degradation, homoprotocatechuate => 2-oxohept-3-enedioate (M00533)
  Trans-cinnamate degradation, trans-cinnamate => acetyl-CoA (M00545)
  UDP-Glc biosynthesis, Glc => UDP-Glc (M00549)
  Ascorbate degradation, ascorbate => D-xylulose-5P (M00550)
  Galactonate degradation, De Ley-Doudoroff pathway, galactonate => glycerate-3P (M00552)
  Betaine biosynthesis, choline => betaine (M00555)
  Glycine cleavage system (M00621)
  Galactose degradation, Leloir pathway, galactose => alpha-D-glucose-1P (M00632)
  Und-P-alpha-L-Ara4N biosynthesis, UDP-Glc => UDP-L-Ara4FN => Und-P-alpha-L-Ara4N (M00761)
  Cytochrome o ubiquinol oxidase (M00417)
  Assimilatory nitrate reduction, nitrate => ammonia (M00531)
  UDP-Gal biosynthesis, Gal => UDP-Gal (M00554)
  Dissimilatory nitrate reduction, nitrate => ammonia (M00530)
  Benzoate degradation, benzoate => catechol / methylbenzoate => methylcatechol (M00551)
  Catechol ortho-cleavage, catechol => 3-oxoadipate (M00568)
  Isoleucine biosynthesis, threonine => 2-oxobutanoate => isoleucine (M00570)
  Pimeloyl-ACP biosynthesis, BioC-BioH pathway, malonyl-ACP => pimeloyl-ACP (M00572)
  Galacturonate degradation, bacteria, galacturonate => pyruvate + glyceraldehyde-3P (M00631)
  F-type ATPase, prokaryotes and chloroplasts (M00157)
  Phosphate acetyltransferase-acetate kinase pathway, acetyl-CoA => acetate (M00579)
  Leucine biosynthesis, 2-oxoisovalerate => 2-oxoisocaproate (M00432)
  Fatty acid biosynthesis, initiation (M00082)
  Fatty acid biosynthesis, elongation (M00083)
  CAM (Crassulacean acid metabolism), dark (M00168)
  Pyruvate oxidation, pyruvate => acetyl-CoA (M00307)
  beta-Oxidation (M00087)
  Phosphatidylethanolamine (PE) biosynthesis, PA => PS => PE (M00093)
  Nitrogen fixation, nitrogen => ammonia (M00175)
  Arginine biosynthesis, ornithine => arginine (M00844)
  Siroheme biosynthesis, glutamyl-tRNA => siroheme (M00846)
  Glycogen degradation, glycogen => glucose-6P (M00855)
  Glycogen biosynthesis, glucose-1P => glycogen/starch (M00854)
  Arginine succinyltransferase pathway, arginine => glutamate (M00879)
  Lipoic acid biosynthesis, plants and bacteria, octanoyl-ACP => dihydrolipoyl-E2/H (M00881)
  Molybdenum cofactor biosynthesis, GTP => molybdenum cofactor (M00880)
  Phenylacetate degradation, phenylaxetate => acetyl-CoA/succinyl-CoA (M00878)
  Pyrimidine deoxyribonucleotide biosynthesis, UDP => dTTP (M00938)
  Pyrimidine degradation, uracil => 3-hydroxypropanoate (M00939)
  Hydroxyproline degradation, trans-4-hydroxy-L-proline => 2-oxoglutarate (M00948)
  Proline degradation, proline => glutamate (M00970)
  Lysine degradation, bacteria, L-lysine => succinate (M00956)
  UDP-GlcNAc biosynthesis, prokaryotes, Fru-6P => UDP-GlcNAc (M00909)
  Thiamine salvage pathway, HMP/HET => TMP (M00899)
  Ubiquinone biosynthesis, O2-independent, prokaryotes, chorismate (+ polyprenyl-PP) => ubiquinol (M00989)
  UDP-MurNAc biosynthesis, Fru-6P => UDP-MurNAc (M00995)
  PreQ1 biosynthesis, GTP => 7-Aminomethyl-7-deazaguanine (M00988)
  UDP-GlcA/GalA biosynthesis, UDP-Glc => UDP-GlcA => UDP-GalA (M00999)
  UDP-ManNAcA biosynthesis, UDP-GlcNAc => UDP-ManNAcA (M01014)
  dTDP-D-Fuc4NAc biosynthesis, Glc-1P => dTDP-D-Fuc4NAc (M01025)
  GDP-Man biosynthesis, Fru-6P => GDP-Man (M01000)

Related pathways:
  Glycolysis / Gluconeogenesis; Citrate cycle (TCA cycle); Pentose phosphate pathway; Pentose and glucuronate interconversions; Fructose and mannose metabolism; Galactose metabolism; Ascorbate and aldarate metabolism; Fatty acid biosynthesis; Fatty acid degradation; Ubiquinone and other terpenoid-quinone biosynthesis; Oxidative phosphorylation; Arginine biosynthesis; Purine metabolism; Pyrimidine metabolism; Alanine, aspartate and glutamate metabolism; Glycine, serine and threonine metabolism; Monobactam biosynthesis; Cysteine and methionine metabolism; Valine, leucine and isoleucine degradation; Valine, leucine and isoleucine biosynthesis; Lysine biosynthesis; Lysine degradation; Arginine and proline metabolism; Carbapenem biosynthesis; Histidine metabolism; Tyrosine metabolism; Phenylalanine metabolism; Chlorocyclohexane and chlorobenzene degradation; Benzoate degradation; Fluorobenzoate degradation; Tryptophan metabolism; Phenylalanine, tyrosine and tryptophan biosynthesis; Novobiocin biosynthesis; beta-Alanine metabolism; Taurine and hypotaurine metabolism; Phosphonate and phosphinate metabolism; Selenocompound metabolism; Cyanoamino acid metabolism; D-Amino acid metabolism; Glutathione metabolism; Starch and sucrose metabolism; Other glycan degradation; Amino sugar and nucleotide sugar metabolism; Streptomycin biosynthesis; Polyketide sugar unit biosynthesis; Acarbose and validamycin biosynthesis; Lipopolysaccharide biosynthesis; O-Antigen nucleotide sugar biosynthesis; O-Antigen repeat unit biosynthesis; Exopolysaccharide biosynthesis; Peptidoglycan biosynthesis; Teichoic acid biosynthesis; Glycerolipid metabolism; Inositol phosphate metabolism; Glycerophospholipid metabolism; Ether lipid metabolism; alpha-Linolenic acid metabolism; Sphingolipid metabolism; Pyruvate metabolism; Dioxin degradation; Xylene degradation; Toluene degradation; Chloroalkane and chloroalkene degradation; Naphthalene degradation; Aminobenzoate degradation; Glyoxylate and dicarboxylate metabolism; Nitrotoluene degradation; Propanoate metabolism; Styrene degradation; Butanoate metabolism; C5-Branched dibasic acid metabolism; One carbon pool by folate; Methane metabolism; Carbon fixation by Calvin cycle; Other carbon fixation pathways; Thiamine metabolism; Riboflavin metabolism; Vitamin B6 metabolism; Nicotinate and nicotinamide metabolism; Pantothenate and CoA biosynthesis; Biotin metabolism; Lipoic acid metabolism; Folate biosynthesis; Atrazine degradation; Porphyrin metabolism; Terpenoid backbone biosynthesis; Pinene, camphor and geraniol degradation; Nitrogen metabolism; Sulfur metabolism; Caprolactam degradation; Degradation of flavonoids; Biosynthesis of various plant secondary metabolites; Biosynthesis of unsaturated fatty acids; Biosynthesis of siderophore group nonribosomal peptides
